One subsystem of KBase model GCF_000210915.2, a genome-scale metabolic model of Halobacteriovorax marinus SJ: 15 reactions and 9 genes.
The model file names no subsystems; reactions are grouped by the subsystem or pathway that their identifiers have in BiGG, VMH, KEGG or MetaCyc, so a group may be only a fragment of its pathway.

1. L-Tyrosine:2-oxoglutarate aminotransferase, EC 2.6.1.1, 2.6.1.5, 2.6.1.57
   2-Oxoglutarate + L-Tyrosine <=> L-Glutamate + p-hydroxyphenylpyruvate  (cytosol)
   Genes: BMS_RS07965 and BMS_RS12615 and BMS_RS12815

2. 4-Hydroxyphenylpyruvate:oxygen oxidoreductase (hydroxylating,decarboxylating), EC 1.13.11.27
   O2 + p-hydroxyphenylpyruvate <=> CO2 + Homogentisate  (cytosol)
   Genes: BMS_RS09470

3. Chorismate hydroxymutase, EC 5.4.4.2, 5.4.99.6
   Chorismate <=> Isochorismate  (cytosol)
   Genes: BMS_RS07905 or BMS_RS07905

4. 2-succinyl-5-enolpyruvyl-6-hydroxy-3-cyclohexene-1-carboxylate synthase, EC 2.2.1.9
   2-Oxoglutarate + H+ + Isochorismate => CO2 + 2-Succinyl-5-enolpyruvyl-6-hydroxy-3-cyclohexene-1-carboxylate  (cytosol)
   Genes: BMS_RS07900

5. 2-succinyl-6-hydroxy-2,4-cyclohexadiene-1-carboxylate synthase, EC 4.2.99.20
   2-Succinyl-5-enolpyruvyl-6-hydroxy-3-cyclohexene-1-carboxylate => Pyruvate + SHCHC  (cytosol)

6. (1R,6R)-6-hydroxy-2-succinylcyclohexa-2,4-diene-1-carboxylate hydrolyase (2-succinylbenzoate-forming), EC 4.2.1.113
   SHCHC => H2O + Succinylbenzoate  (cytosol)
   Genes: BMS_RS07890

7. O-Succinylbenzoate:CoA ligase (AMP-forming), EC 6.2.1.26
   ATP + CoA + Succinylbenzoate => PPi + AMP + H+ + Succinylbenzoyl-CoA  (cytosol)
   Genes: BMS_RS07845

8. O-Succinylbenzoyl-CoA 1,4-dihydroxy-2-naphthoate-lyase, EC 4.1.3.36
   Succinylbenzoyl-CoA => CoA + 1-4-Dihydroxy-2-naphthoate  (cytosol)
   Genes: BMS_RS11005

9. 4-(2-carboxyphenyl)-4-oxobutanoyl-CoA dehydratase (cyclizing), EC 4.1.3.36
   H+ + Succinylbenzoyl-CoA => H2O + 1,4-Dihydroxy-2-naphthoyl-CoA  (cytosol)
   Genes: BMS_RS11005

10. all-trans-octaprenyl-diphosphate:4-hydroxybenzoate 3-octaprenyltransferase, EC 2.5.1.-, 2.5.1.39
   4-Hydroxybenzoate + Farnesylfarnesylgeraniol => PPi + H+ + 3-Octaprenyl-4-hydroxybenzoate  (cytosol)

11. 3-octaprenyl-4-hydroxybenzoate carboxy-lyase, EC 4.1.1.-
   H+ + 3-Octaprenyl-4-hydroxybenzoate => CO2 + 2-Octaprenylphenol  (cytosol)

12. rxn03397_c0, EC 2.1.1.201
   S-Adenosyl-L-methionine + 2-Octaprenyl-6-methoxy-1,4-benzoquinone => S-Adenosyl-homocysteine + H+ + 2-Octaprenyl-3-methyl-6-methoxy-1,4-benzoquinone  (cytosol)

13. 2-Octaprenyl-3-methyl-6-methoxy-1,4-benzoquinone ,NADPH2:oxygen oxidoreductase, EC 1.14.13.-
   NADPH + O2 + H+ + 2-Octaprenyl-3-methyl-6-methoxy-1,4-benzoquinone => H2O + NADP + 2-Octaprenyl-3-methyl-5-hydroxy-6-methoxy-1,4-benzoquinone  (cytosol)

14. 3-demethylubiquinone-9 3-o-methyltransferase, EC 2.1.1.64
   S-Adenosyl-L-methionine + 2-Octaprenyl-3-methyl-5-hydroxy-6-methoxy-1,4-benzoquinone => S-Adenosyl-homocysteine + H+ + Ubiquinone-8  (cytosol)

15. S-adenosyl-L-methionine:3-(all-trans-octaprenyl)benzene-1,2-diol 2-O-methyltransferase, EC 2.1.1.222
   S-Adenosyl-L-methionine + 2-Octaprenyl-6-hydroxyphenol => S-Adenosyl-homocysteine + H+ + 2-Octaprenyl-6-methoxyphenol  (cytosol)

Genes: BMS_RS11005, BMS_RS07965, BMS_RS12615, BMS_RS12815, BMS_RS09470, BMS_RS07900, BMS_RS07845, BMS_RS07905, BMS_RS07890

Subsystem: Ubiquinone and other terpenoid-quinone biosynthesis